One subsystem of m9-EX_glyc_e:5.0-deletion_Ar1Context_Model (extrevaro/e-merlin), a genome-scale metabolic model of Escherichia coli str. K-12 substr. MG1655: 8 reactions and 7 genes.
The model file names no subsystems; reactions are grouped by the subsystem or pathway that their identifiers have in BiGG, VMH, KEGG or MetaCyc, so a group may be only a fragment of its pathway.

1. Aspartyl-tRNA synthetase, EC 6.1.1.12, 6.1.1.23
   L-Aspartate + ATP C10H12N5O13P3 + TRNA(Asp) -> AMP C10H12N5O7P + L-Aspartyl-tRNA(Asp) + Diphosphate  (cytosol)
   Genes: aspS

2. Methionyl-tRNA formyltransferase, EC 2.1.2.9
   10-Formyltetrahydrofolate + L-Methionyl-tRNA (Met) -> N-Formylmethionyl-tRNA + H+ + 5,6,7,8-Tetrahydrofolate  (cytosol)
   Genes: fmt

3. Seryl-tRNA synthetase, EC 6.1.1.11
   ATP C10H12N5O13P3 + L-Serine + TRNA(Ser) -> AMP C10H12N5O7P + Diphosphate + L-Seryl-tRNA(Ser)  (cytosol)
   Genes: serS

4. Seryl-tRNA synthetase (selenocystein), EC 6.1.1.11
   ATP C10H12N5O13P3 + L-Serine + TRNA(SeCys) -> AMP C10H12N5O7P + Diphosphate + L-Seryl-tRNA(Sec)  (cytosol)
   Genes: serS

5. Selenocysteine synthase, EC 2.9.1.1
   Selenophosphate + L-Seryl-tRNA(Sec) -> H+ + Phosphate + L-Selenocysteinyl-tRNA(Sec)  (cytosol)
   Genes: selA

6. Threonyl-tRNA synthetase, EC 6.1.1.3
   ATP C10H12N5O13P3 + L-Threonine + TRNA(Thr) -> AMP C10H12N5O7P + Diphosphate + L-Threonyl-tRNA(Thr)  (cytosol)
   Genes: thrS

7. Tryptophanyl-tRNA synthetase, EC 6.1.1.2
   ATP C10H12N5O13P3 + TRNA(Trp) + L-Tryptophan -> AMP C10H12N5O7P + Diphosphate + L-Tryptophanyl-tRNA(Trp)  (cytosol)
   Genes: trpS

8. Tyrosyl-tRNA synthetase, EC 6.1.1.1
   ATP C10H12N5O13P3 + TRNA(Tyr) + L-Tyrosine -> AMP C10H12N5O7P + Diphosphate + L-Tyrosyl-tRNA(Tyr)  (cytosol)
   Genes: tyrS

Genes: aspS, fmt, selA, serS, thrS, trpS, tyrS

Subsystem: tRNA charging